Organism: Mus musculus
Category: Metabolite Pathway / Metabolic
Propagated by homology from SMP0024775

Description:
A triglyceride (TG, triacylglycerol, TAG, or triacylglyceride) is an ester derived from glycerol and three fatty acids. Triglycerides are the main constituents of body fat in humans and other animals, as well as vegetable fat. They are also present in the blood to enable the bidirectional transference of adipose fat and blood glucose from the liver, and are a major component of human skin oils (Wikipedia). De novo biosynthesis of triglycerides is also known as the phosphatidic acid pathway, and it is mainly associated with the liver and adipose tissue. All membrane-localized enzymes are coloured dark green in the image. First, dihydroxyacetone phosphate (or glycerone phosphate) from glycolysis is used by the cytosolic enzyme glycerol-3-phosphate dehydrogenase [NAD(+)] to synthesize sn-glycerol 3-phosphate. Second, the mitochondrial outer membrane enzyme glycerol-3-phosphate acyltransferase esterifies an acyl-group to the sn-1 position of sn-glycerol 3-phosphate to form 1-acyl-sn-glycerol 3-phosphate (lysophosphatidic acid or LPA). The next three steps are localized to the endoplasmic reticulum membrane. The enzyme 1-acyl-sn-glycerol-3-phosphate acyltransferase converts LPA into phosphatidic acid (1,2-diacyl-sn-glycerol 3-phosphate) by esterifying an acyl-group to the sn-2 position of the glycerol backbone. Next, magnesium-dependent phosphatidate phosphatase catalyzes the conversion of phosphatidic acid into diacylglycerol. Last, the enzyme diacylglycerol O-acyltransferase synthesizes triacylglycerol from diacylglycerol and a fatty acyl-CoA.

Reactions:
1. NADH + Dihydroxyacetone phosphate + Hydrogen Ion => NAD + Glycerol 3-phosphate; catalyst: Glycerol-3-phosphate dehydrogenase [NAD(+)], cytoplasmic (Gpd1)
2. Arachidonyl-CoA + Glycerol 3-phosphate => Coenzyme A + LPA(20:4(5Z,8Z,11Z,14Z)/0:0); catalyst: Glycerol-3-phosphate acyltransferase 1, mitochondrial (Gpam)
3. Transport: LPA(20:4(5Z,8Z,11Z,14Z)/0:0) [Mitochondrial Outer Membrane] => LPA(20:4(5Z,8Z,11Z,14Z)/0:0) [Endoplasmic Reticulum Membrane]
4. LPA(20:4(5Z,8Z,11Z,14Z)/0:0) + Docosanoyl-CoA => Coenzyme A + PA(20:4(5Z,8Z,11Z,14Z)/22:0); catalyst: 1-acyl-sn-glycerol-3-phosphate acyltransferase beta (Agpat2)
5. PA(20:4(5Z,8Z,11Z,14Z)/22:0) + Water => DG(20:4(5Z,8Z,11Z,14Z)/22:0/0:0) + Phosphate; catalyst: Phosphatidate phosphatase LPIN1 (Lpin1)
6. Docosahexaenoyl-CoA + DG(20:4(5Z,8Z,11Z,14Z)/22:0/0:0) => Coenzyme A + TG(20:4(5Z,8Z,11Z,14Z)/22:0/22:6(4Z,7Z,10Z,13Z,16Z,19Z)); catalyst: Diacylglycerol O-acyltransferase 1 (Dgat1)

Linked pathways:
Glycolysis via Dihydroxyacetone phosphate

Proteins:
Diacylglycerol O-acyltransferase 1 (Dgat1, Q9Z2A7); Glycerol-3-phosphate acyltransferase 1, mitochondrial (Gpam, Q61586); Phosphatidate phosphatase LPIN1 (Lpin1, Q91ZP3); 1-acyl-sn-glycerol-3-phosphate acyltransferase beta (Agpat2, Q8K3K7); Glycerol-3-phosphate dehydrogenase [NAD(+)], cytoplasmic (Gpd1, P13707)

Metabolites:
Arachidonyl-CoA; Coenzyme A; DG(20:4(5Z,8Z,11Z,14Z)/22:0/0:0); Dihydroxyacetone phosphate; Docosahexaenoyl-CoA; Docosanoyl-CoA; Glycerol 3-phosphate; Hydrogen Ion; LPA(20:4(5Z,8Z,11Z,14Z)/0:0); NAD; NADH; PA(20:4(5Z,8Z,11Z,14Z)/22:0); Phosphate; TG(20:4(5Z,8Z,11Z,14Z)/22:0/22:6(4Z,7Z,10Z,13Z,16Z,19Z)); Water

References:
PMID 8944226, PMID 3027100, PMID 3755721, PMID 3015943, PMID 11792863, PMID 11138012, PMID 16141072

Pathway: De Novo Triacylglycerol Biosynthesis TG(20:4(5Z,8Z,11Z,14Z)/22:0/22:6(4Z,7Z,10Z,13Z,16Z,19Z)) (SMP0068079, PW069089)